Arginine biosynthesis in Saccharomyces cerevisiae S288C
Subsystem of The Consensus Genome-Scale Metabolic Model of Yeast (hongzhonglu/digital_cell_course), a genome-scale metabolic model of Saccharomyces cerevisiae S288C. It holds 9 reactions and 8 genes.

1. N-acteylglutamate synthase, EC 2.3.1.1, 2.3.1.35
   acetyl-CoA + L-glutamate <=> CoA + H+ + N-acetyl-L-glutamate  (mitochondrion)
   Genes: ARG2 [YJL071W] or ARG7 [YMR062C]

2. acetylglutamate kinase, EC 1.2.1.38, 2.7.2.8
   ATP + N-acetyl-L-glutamate => ADP + N-acetyl-L-gamma-glutamyl phosphate  (mitochondrion)
   Genes: ARG56 [YER069W]

3. N-acetyl-g-glutamyl-phosphate reductase, EC 1.2.1.38, 2.7.2.8
   H+ + N-acetyl-L-gamma-glutamyl phosphate + NADPH => 2-acetamido-5-oxopentanoate + NADP(+) + phosphate  (mitochondrion)
   Genes: ARG56 [YER069W]

4. acteylornithine transaminase, EC 2.6.1.11
   2-acetamido-5-oxopentanoate + L-glutamate => 2-oxoglutarate + N(2)-acetyl-L-ornithine  (mitochondrion)
   Genes: ARG8 [YOL140W]

5. ornithine transacetylase, EC 2.3.1.1, 2.3.1.35
   L-glutamate + N(2)-acetyl-L-ornithine => N-acetyl-L-glutamate + ornithine  (mitochondrion)
   Genes: ARG7 [YMR062C]

6. arginase, EC 3.5.3.1
   H2O + L-arginine => ornithine + urea  (cytoplasm)
   Genes: CAR1 [YPL111W]

7. ornithine carbamoyltransferase, EC 2.1.3.3
   carbamoyl phosphate + ornithine => H+ + L-citrulline + phosphate  (cytoplasm)
   Genes: ARG3 [YJL088W]

8. argininosuccinate synthase, EC 6.3.4.5
   ATP + L-aspartate + L-citrulline <=> (N(omega)-L-arginino)succinic acid + AMP + diphosphate + H+  (cytoplasm)
   Genes: ARG1 [YOL058W]
   Evidence: PMID 35347
   Note: MetaNetX ID curated (PR #220)

9. argininosuccinate lyase, EC 4.3.2.1
   (N(omega)-L-arginino)succinic acid <=> fumarate + L-arginine  (cytoplasm)
   Genes: ARG4 [YHR018C]
   Note: MetaNetX ID curated (PR #220)

Genes: ARG56, ARG8, CAR1, ARG4, ARG1, ARG2, ARG7, ARG3